Methionine Metabolism in an organism or community that the file does not name
Subsystem of P1_G9 (Mvgnu/glyclact), a genome-scale metabolic model of an organism or community that the file does not name. It holds 26 reactions and 28 genes.
The model file names no subsystems; reactions are grouped by the subsystem or pathway that their identifiers have in BiGG, VMH, KEGG or MetaCyc, so a group may be only a fragment of its pathway.

1. O acetylhomoserine  thiol  lyase, EC 2.5.1.49
   O Acetyl L homoserine + Hydrogen sulfide -> Acetate + H+ + L-Homocysteine  (cytosol)
   Genes: IAELPNJJ_00705
   Rhea 27822, 27823; KEGG R01287; MetaNetX MNXR95631

2. Metb1 (rev), EC 2.5.1.48
   O Acetyl L homoserine + L-Cysteine <-> Acetate + L-Cystathionine + H+  (cytosol)
   Genes: IAELPNJJ_00705
   Rhea 30931, 30932; KEGG R03217; MetaNetX MNXR95637

3. Cystathionine g lyase, EC 4.4.1.1
   L-Cystathionine + H2O -> 2-Oxobutanoate + L-Cysteine + Ammonium  (cytosol)
   Genes: IAELPNJJ_00705
   Rhea 14005, 14006; KEGG R01001; MetaNetX MNXR97012

4. O-succinylhomoserine lyase (L-cysteine), EC 2.5.1.48
   L-Cysteine + O-Succinyl-L-homoserine -> L-Cystathionine + H+ + Succinate  (cytosol)
   Genes: IAELPNJJ_00705 or IAELPNJJ_04090
   Rhea 20397, 20398; KEGG R03260; MetaNetX MNXR104380

5. Cystathionine b-lyase, EC 4.4.1.8
   L-Cystathionine + H2O -> L-Homocysteine + Ammonium + Pyruvate  (cytosol)
   Genes: IAELPNJJ_02422 or IAELPNJJ_02698 or IAELPNJJ_04386
   Rhea 13965, 13966; KEGG R01286; MetaNetX MNXR96469

6. Homocysteine S-methyltransferase, EC 2.1.1.10
   S-Adenosyl-L-methionine + L-Homocysteine -> S-Adenosyl-L-homocysteine + H+ + L-Methionine  (cytosol)
   Genes: IAELPNJJ_01173 or IAELPNJJ_03442
   Rhea 21820, 21821; KEGG R00650; MetaNetX MNXR100577

7. S-adenosylhomocysteine nucleosidase, EC 3.2.2.9
   S-Adenosyl-L-homocysteine + H2O -> Adenine + S-Ribosyl-L-homocysteine  (cytosol)
   Genes: IAELPNJJ_03365 or IAELPNJJ_03366
   Rhea 17805, 17806; KEGG R00194; MetaNetX MNXR95625

8. S-ribosylhomocysteine cleavage enzyme, EC 4.4.1.21
   S-Ribosyl-L-homocysteine -> 4,5-dihydroxy-2,3-pentanedione + L-Homocysteine  (cytosol)
   Genes: IAELPNJJ_04330
   Rhea 17753, 17754; KEGG R01291; MetaNetX MNXR104026

9. Autoinducer-2 kinase
   ATP + 4,5-dihydroxy-2,3-pentanedione -> ADP + (4S)-4-hydroxy-5-phosphonooxypentane-2,3-dione + H+  (cytosol)
   Genes: IAELPNJJ_04495

10. Phospho-AI-2 isomerase
   (4S)-4-hydroxy-5-phosphonooxypentane-2,3-dione -> 3-hydroxy-5-phosphonooxypentane-2,4-dione  (cytosol)
   Genes: IAELPNJJ_04488

11. 3-hydroxy-2,4-pentadione 5-phosphate thiolase
   CoA + 3-hydroxy-5-phosphonooxypentane-2,4-dione -> Acetyl-CoA + Dihydroxyacetone phosphate  (cytosol)
   Genes: IAELPNJJ_04489

12. 4,5-dihydroxy-2,3-pentanedione cyclization (spontaneous)
   4,5-dihydroxy-2,3-pentanedione -> (2R,4S)-2-methyl-2,4-dihydroxydihydrofuran-3-one  (cytosol)
   Genes: none (spontaneous)
   Rhea 35155, 35156; MetaNetX MNXR97442

13. (2R,4S)-2-methyl-2,3,3,4-tetrahydroxytetrahydrofuran synthesis (spontaneous)
   H2O + (2R,4S)-2-methyl-2,4-dihydroxydihydrofuran-3-one -> (2R,4S)-2-methyl-2,3,3,4-tetrahydroxytetrahydrofuran  (cytosol)
   Genes: none (spontaneous)
   Rhea 35159, 35160; MetaNetX MNXR101756

14. Homocysteine Methyltransferase, EC 2.1.1.10
   L-Homocysteine + S-Methyl-L-methionine -> H+ + 2 L-Methionine  (cytosol)
   Genes: IAELPNJJ_01173
   Rhea 26337, 26338; KEGG R11063; MetaNetX MNXR100578

15. Methionine transaminase, EC 2.6.1.5, 2.6.1.57
   4-Methylthio-2-oxobutanoate + L-Glutamate <-> 2-Oxoglutarate + H+ + L-Methionine  (cytosol)
   Genes: IAELPNJJ_04281
   Rhea 25796, 25797; KEGG R07396; MetaNetX MNXR95923

16. Methionine adenosyltransferase, EC 2.5.1.6
   ATP + H2O + L-Methionine -> S-Adenosyl-L-methionine + Phosphate + Diphosphate  (cytosol)
   Genes: IAELPNJJ_03854
   Rhea 21080, 21081; KEGG R00177; MetaNetX MNXR101407

17. Cytosine 5 methyltransferase, EC 2.1.1.37
   S-Adenosyl-L-methionine + Cytosine <-> 5-Methylcytosine + S-Adenosyl-L-homocysteine + H+  (cytosol)
   MetaNetX MNXR97062

18. Methionine g lyase, EC 4.4.1.11
   H2O + L-Methionine -> 2-Oxobutanoate + Methanethiol + Ammonium  (cytosol)
   Genes: IAELPNJJ_01605
   Rhea 23800, 23801; KEGG R00654; MetaNetX MNXR101474

19. O acetylhomoserine  thiol  lyase, EC 2.5.1.49
   O Acetyl L homoserine + Methanethiol -> Acetate + H+ + L-Methionine  (cytosol)
   Rhea 10048, 10049; KEGG R00651; MetaNetX MNXR95634

20. Methionine synthase, EC 2.1.1.13
   5-Methyltetrahydrofolate + L-Homocysteine -> H+ + L-Methionine + 5,6,7,8-Tetrahydrofolate  (cytosol)
   Genes: IAELPNJJ_00775 or IAELPNJJ_04319 or IAELPNJJ_04602
   Rhea 11172, 11173; KEGG R00946; MetaNetX MNXR101481

21. O-succinylhomoserine lyase (H2S), EC 2.5.1.-, 2.5.1.48
   Hydrogen sulfide + O-Succinyl-L-homoserine <-> H+ + L-Homocysteine + Succinate  (cytosol)
   Genes: IAELPNJJ_00705
   Rhea 27826, 27827; KEGG R01288; MetaNetX MNXR104382

22. Acireductone dioxygenase, EC 1.13.11.54
   1,2-Dihydroxy-5-(methylthio)pent-1-en-3-one + O2 -> 4-Methylthio-2-oxobutanoate + Formate + H+  (cytosol)
   Rhea 24504, 24505; KEGG R07364; MetaNetX MNXR95227

23. Homoserine O-succinyltransferase, EC 2.3.1.46
   L-Homoserine + Succinyl-CoA -> CoA + O-Succinyl-L-homoserine  (cytosol)
   Genes: IAELPNJJ_04324
   Rhea 22008, 22009; KEGG R01777; MetaNetX MNXR100741

24. O succinylhomoserine lyase  elimination   reversible, EC 2.5.1.48, 4.2.99.9
   H2O + O-Succinyl-L-homoserine -> 2-Oxobutanoate + H+ + Ammonium + Succinate  (cytosol)
   Genes: IAELPNJJ_00705
   KEGG R00999; MetaNetX MNXR104384

25. L-methionine-S-oxide reductase, EC 1.8.4.13, 1.8.4.14
   L-Methionine Sulfoxide + Reduced thioredoxin -> H2O + L-Methionine + Oxidized thioredoxin  (cytosol)
   Genes: IAELPNJJ_00456 or IAELPNJJ_01019 or (IAELPNJJ_01590 and IAELPNJJ_03731) or (IAELPNJJ_01590 and IAELPNJJ_04559) or (IAELPNJJ_03228 and IAELPNJJ_03731) or (IAELPNJJ_03228 and IAELPNJJ_04559)
   KEGG R02025; MetaNetX MNXR101484

26. L-methionine-R-sulfoxide reductase, EC 1.8.4.14
   L-methionine-R-sulfoxide + Reduced thioredoxin -> H2O + L-Methionine + Oxidized thioredoxin  (cytosol)
   Genes: IAELPNJJ_00456 or IAELPNJJ_01019 or IAELPNJJ_03731 or IAELPNJJ_04559 or (IAELPNJJ_00238 and IAELPNJJ_03731) or (IAELPNJJ_00238 and IAELPNJJ_04559) or (IAELPNJJ_00282 and IAELPNJJ_03731) or (IAELPNJJ_00282 and IAELPNJJ_04559)
   KEGG R07608; MetaNetX MNXR138594

Genes: IAELPNJJ_03365, IAELPNJJ_03366, IAELPNJJ_00705, IAELPNJJ_04495, IAELPNJJ_04281, IAELPNJJ_02422, IAELPNJJ_02698, IAELPNJJ_04386, IAELPNJJ_01173, IAELPNJJ_03442, IAELPNJJ_04324, IAELPNJJ_03854, IAELPNJJ_01605, IAELPNJJ_00775, IAELPNJJ_04319, IAELPNJJ_04602, IAELPNJJ_00456, IAELPNJJ_01019, IAELPNJJ_01590, IAELPNJJ_03731, IAELPNJJ_04559, IAELPNJJ_03228, IAELPNJJ_00238, IAELPNJJ_00282, IAELPNJJ_04488, IAELPNJJ_04489, IAELPNJJ_04330, IAELPNJJ_04090